Thiamine metabolism in Blautia nov ERR2230152
Subsystem of AGORA2 Blautia nov ERR2230152, a genome-scale metabolic model of Blautia nov ERR2230152, version 2.01. It holds 6 reactions and 9 genes.

1. hydroxymethylpyrimidine kinase (ATP), EC 2.7.1.49
   4-Amino-5-hydroxymethyl-2-methylpyrimidine + ATP → 4-Amino-2-methyl-5-phosphomethylpyrimidine + ADP + H+  (cytosol)
   Genes: ERR2230152.contigs.RAST.CDS.967

2. phosphomethylpyrimidine kinase, EC 2.7.4.7
   4-Amino-2-methyl-5-phosphomethylpyrimidine + ATP → 2-Methyl-4-amino-5-hydroxymethylpyrimidine diphosphate + ADP  (cytosol)
   Genes: ERR2230152.contigs.RAST.CDS.967

3. thiamine-phosphate diphosphorylase, EC 2.5.1.3
   2-Methyl-4-amino-5-hydroxymethylpyrimidine diphosphate + 4-Methyl-5-(2-phosphoethyl)-thiazole + H+ → Diphosphate + Thiamin monophosphate  (cytosol)
   Genes: ERR2230152.contigs.RAST.CDS.3419

4. thiamine-phosphate kinase, EC 2.7.4.16
   ATP + Thiamin monophosphate → ADP + Thiamine diphosphate  (cytosol)
   Genes: ERR2230152.contigs.RAST.CDS.1205

5. thiazole phosphate synthesis
   ATP + L-cysteine + 1-deoxy-D-xylulose 5-phosphate + L-tyrosine → 4-Hydroxy-benzyl alcohol + 4-Methyl-5-(2-phosphoethyl)-thiazole + L-alanine + AMP + CO2 + H2O + H+ + Diphosphate  (cytosol)
   Genes: (ERR2230152.contigs.RAST.CDS.3728 or ERR2230152.contigs.RAST.CDS.2960 or ERR2230152.contigs.RAST.CDS.917 or ERR2230152.contigs.RAST.CDS.2572 or ERR2230152.contigs.RAST.CDS.2761) and unknown genes

6. Thiamin Pyrophosphokinase (Ec 2.7.6.2)
   ATP + Thiamin → AMP + H+ + Thiamine diphosphate  (cytosol)
   Genes: ERR2230152.contigs.RAST.CDS.2730